Cardiolipin synthase (Cardiolipin synthase (CMP-forming), mitochondrial, CLS, UniProt Q93YW7) (part 7 of 7)

Organism: Arabidopsis thaliana

Reactions catalysed:
PG(18:3(6Z,9Z,12Z)/18:3(6Z,9Z,12Z)) + CDP-DG(20:1(13Z)/22:0) => CL(18:3(6Z,9Z,12Z)/18:3(6Z,9Z,12Z)/20:1(13Z)/22:0) + Cytidine monophosphate
PG(18:3(6Z,9Z,12Z)/18:3(6Z,9Z,12Z)) + CDP-DG(20:1(13Z)/22:1(13Z)) => CL(18:3(6Z,9Z,12Z)/18:3(6Z,9Z,12Z)/20:1(13Z)/22:1(13Z)) + Cytidine monophosphate
PG(18:3(6Z,9Z,12Z)/18:3(6Z,9Z,12Z)) + CDP-DG(22:0/22:0) => CL(18:3(6Z,9Z,12Z)/18:3(6Z,9Z,12Z)/22:0/22:0) + Cytidine monophosphate
PG(18:3(6Z,9Z,12Z)/18:3(6Z,9Z,12Z)) + CDP-DG(22:0/22:1(13Z)) => CL(18:3(6Z,9Z,12Z)/18:3(6Z,9Z,12Z)/22:0/22:1(13Z)) + Cytidine monophosphate
PG(18:3(6Z,9Z,12Z)/18:3(6Z,9Z,12Z)) + CDP-DG(22:1(13Z)/22:1(13Z)) => CL(18:3(6Z,9Z,12Z)/18:3(6Z,9Z,12Z)/22:1(13Z)/22:1(13Z)) + Cytidine monophosphate
PG(18:3(6Z,9Z,12Z)/18:3(9Z,12Z,15Z)) + CDP-DG(18:3(9Z,12Z,15Z)/18:3(9Z,12Z,15Z)) => CL(18:3(6Z,9Z,12Z)/18:3(9Z,12Z,15Z)/18:3(9Z,12Z,15Z)/18:3(9Z,12Z,15Z)) + Cytidine monophosphate
PG(18:3(6Z,9Z,12Z)/18:3(9Z,12Z,15Z)) + CDP-DG(18:3(9Z,12Z,15Z)/20:0) => CL(18:3(6Z,9Z,12Z)/18:3(9Z,12Z,15Z)/18:3(9Z,12Z,15Z)/20:0) + Cytidine monophosphate
PG(18:3(6Z,9Z,12Z)/18:3(9Z,12Z,15Z)) + CDP-DG(18:3(9Z,12Z,15Z)/20:1(11Z)) => CL(18:3(6Z,9Z,12Z)/18:3(9Z,12Z,15Z)/18:3(9Z,12Z,15Z)/20:1(11Z)) + Cytidine monophosphate
PG(18:3(6Z,9Z,12Z)/18:3(9Z,12Z,15Z)) + CDP-DG(18:3(9Z,12Z,15Z)/20:1(13Z)) => CL(18:3(6Z,9Z,12Z)/18:3(9Z,12Z,15Z)/18:3(9Z,12Z,15Z)/20:1(13Z)) + Cytidine monophosphate
PG(18:3(6Z,9Z,12Z)/18:3(9Z,12Z,15Z)) + CDP-DG(18:3(9Z,12Z,15Z)/22:0) => CL(18:3(6Z,9Z,12Z)/18:3(9Z,12Z,15Z)/18:3(9Z,12Z,15Z)/22:0) + Cytidine monophosphate
PG(18:3(6Z,9Z,12Z)/18:3(9Z,12Z,15Z)) + CDP-DG(18:3(9Z,12Z,15Z)/22:1(13Z)) => CL(18:3(6Z,9Z,12Z)/18:3(9Z,12Z,15Z)/18:3(9Z,12Z,15Z)/22:1(13Z)) + Cytidine monophosphate
PG(18:3(6Z,9Z,12Z)/18:3(9Z,12Z,15Z)) + CDP-DG(20:0/20:0) => CL(18:3(6Z,9Z,12Z)/18:3(9Z,12Z,15Z)/20:0/20:0) + Cytidine monophosphate
PG(18:3(6Z,9Z,12Z)/18:3(9Z,12Z,15Z)) + CDP-DG(20:0/20:1(11Z)) => CL(18:3(6Z,9Z,12Z)/18:3(9Z,12Z,15Z)/20:0/20:1(11Z)) + Cytidine monophosphate
PG(18:3(6Z,9Z,12Z)/18:3(9Z,12Z,15Z)) + CDP-DG(20:0/20:1(13Z)) => CL(18:3(6Z,9Z,12Z)/18:3(9Z,12Z,15Z)/20:0/20:1(13Z)) + Cytidine monophosphate
PG(18:3(6Z,9Z,12Z)/18:3(9Z,12Z,15Z)) + CDP-DG(20:0/22:0) => CL(18:3(6Z,9Z,12Z)/18:3(9Z,12Z,15Z)/20:0/22:0) + Cytidine monophosphate
PG(18:3(6Z,9Z,12Z)/18:3(9Z,12Z,15Z)) + CDP-DG(20:0/22:1(13Z)) => CL(18:3(6Z,9Z,12Z)/18:3(9Z,12Z,15Z)/20:0/22:1(13Z)) + Cytidine monophosphate
PG(18:3(6Z,9Z,12Z)/18:3(9Z,12Z,15Z)) + CDP-DG(20:1(11Z)/20:1(11Z)) => CL(18:3(6Z,9Z,12Z)/18:3(9Z,12Z,15Z)/20:1(11Z)/20:1(11Z)) + Cytidine monophosphate
PG(18:3(6Z,9Z,12Z)/18:3(9Z,12Z,15Z)) + CDP-DG(20:1(11Z)/20:1(13Z)) => CL(18:3(6Z,9Z,12Z)/18:3(9Z,12Z,15Z)/20:1(11Z)/20:1(13Z)) + Cytidine monophosphate
PG(18:3(6Z,9Z,12Z)/18:3(9Z,12Z,15Z)) + CDP-DG(20:1(11Z)/22:0) => CL(18:3(6Z,9Z,12Z)/18:3(9Z,12Z,15Z)/20:1(11Z)/22:0) + Cytidine monophosphate
PG(18:3(6Z,9Z,12Z)/18:3(9Z,12Z,15Z)) + CDP-DG(20:1(11Z)/22:1(13Z)) => CL(18:3(6Z,9Z,12Z)/18:3(9Z,12Z,15Z)/20:1(11Z)/22:1(13Z)) + Cytidine monophosphate
PG(18:3(6Z,9Z,12Z)/18:3(9Z,12Z,15Z)) + CDP-DG(20:1(13Z)/20:1(13Z)) => CL(18:3(6Z,9Z,12Z)/18:3(9Z,12Z,15Z)/20:1(13Z)/20:1(13Z)) + Cytidine monophosphate
PG(18:3(6Z,9Z,12Z)/18:3(9Z,12Z,15Z)) + CDP-DG(20:1(13Z)/22:0) => CL(18:3(6Z,9Z,12Z)/18:3(9Z,12Z,15Z)/20:1(13Z)/22:0) + Cytidine monophosphate
PG(18:3(6Z,9Z,12Z)/18:3(9Z,12Z,15Z)) + CDP-DG(20:1(13Z)/22:1(13Z)) => CL(18:3(6Z,9Z,12Z)/18:3(9Z,12Z,15Z)/20:1(13Z)/22:1(13Z)) + Cytidine monophosphate
PG(18:3(6Z,9Z,12Z)/18:3(9Z,12Z,15Z)) + CDP-DG(22:0/22:0) => CL(18:3(6Z,9Z,12Z)/18:3(9Z,12Z,15Z)/22:0/22:0) + Cytidine monophosphate
PG(18:3(6Z,9Z,12Z)/18:3(9Z,12Z,15Z)) + CDP-DG(22:0/22:1(13Z)) => CL(18:3(6Z,9Z,12Z)/18:3(9Z,12Z,15Z)/22:0/22:1(13Z)) + Cytidine monophosphate
PG(18:3(6Z,9Z,12Z)/18:3(9Z,12Z,15Z)) + CDP-DG(22:1(13Z)/22:1(13Z)) => CL(18:3(6Z,9Z,12Z)/18:3(9Z,12Z,15Z)/22:1(13Z)/22:1(13Z)) + Cytidine monophosphate
PG(18:3(6Z,9Z,12Z)/20:0) + CDP-DG(20:0/20:0) => CL(18:3(6Z,9Z,12Z)/20:0/20:0/20:0) + Cytidine monophosphate
PG(18:3(6Z,9Z,12Z)/20:0) + CDP-DG(20:0/20:1(11Z)) => CL(18:3(6Z,9Z,12Z)/20:0/20:0/20:1(11Z)) + Cytidine monophosphate
PG(18:3(6Z,9Z,12Z)/20:0) + CDP-DG(20:0/20:1(13Z)) => CL(18:3(6Z,9Z,12Z)/20:0/20:0/20:1(13Z)) + Cytidine monophosphate
PG(18:3(6Z,9Z,12Z)/20:0) + CDP-DG(20:0/22:0) => CL(18:3(6Z,9Z,12Z)/20:0/20:0/22:0) + Cytidine monophosphate
PG(18:3(6Z,9Z,12Z)/20:0) + CDP-DG(20:0/22:1(13Z)) => CL(18:3(6Z,9Z,12Z)/20:0/20:0/22:1(13Z)) + Cytidine monophosphate
PG(18:3(6Z,9Z,12Z)/20:0) + CDP-DG(20:1(11Z)/20:1(11Z)) => CL(18:3(6Z,9Z,12Z)/20:0/20:1(11Z)/20:1(11Z)) + Cytidine monophosphate
PG(18:3(6Z,9Z,12Z)/20:0) + CDP-DG(20:1(11Z)/20:1(13Z)) => CL(18:3(6Z,9Z,12Z)/20:0/20:1(11Z)/20:1(13Z)) + Cytidine monophosphate
PG(18:3(6Z,9Z,12Z)/20:0) + CDP-DG(20:1(11Z)/22:0) => CL(18:3(6Z,9Z,12Z)/20:0/20:1(11Z)/22:0) + Cytidine monophosphate
PG(18:3(6Z,9Z,12Z)/20:0) + CDP-DG(20:1(11Z)/22:1(13Z)) => CL(18:3(6Z,9Z,12Z)/20:0/20:1(11Z)/22:1(13Z)) + Cytidine monophosphate
PG(18:3(6Z,9Z,12Z)/20:0) + CDP-DG(20:1(13Z)/20:1(13Z)) => CL(18:3(6Z,9Z,12Z)/20:0/20:1(13Z)/20:1(13Z)) + Cytidine monophosphate
PG(18:3(6Z,9Z,12Z)/20:0) + CDP-DG(20:1(13Z)/22:0) => CL(18:3(6Z,9Z,12Z)/20:0/20:1(13Z)/22:0) + Cytidine monophosphate
PG(18:3(6Z,9Z,12Z)/20:0) + CDP-DG(20:1(13Z)/22:1(13Z)) => CL(18:3(6Z,9Z,12Z)/20:0/20:1(13Z)/22:1(13Z)) + Cytidine monophosphate
PG(18:3(6Z,9Z,12Z)/20:0) + CDP-DG(22:0/22:0) => CL(18:3(6Z,9Z,12Z)/20:0/22:0/22:0) + Cytidine monophosphate
PG(18:3(6Z,9Z,12Z)/20:0) + CDP-DG(22:0/22:1(13Z)) => CL(18:3(6Z,9Z,12Z)/20:0/22:0/22:1(13Z)) + Cytidine monophosphate
PG(18:3(6Z,9Z,12Z)/20:0) + CDP-DG(22:1(13Z)/22:1(13Z)) => CL(18:3(6Z,9Z,12Z)/20:0/22:1(13Z)/22:1(13Z)) + Cytidine monophosphate
PG(18:3(6Z,9Z,12Z)/20:1(11Z)) + CDP-DG(20:1(11Z)/20:1(11Z)) => CL(18:3(6Z,9Z,12Z)/20:1(11Z)/20:1(11Z)/20:1(11Z)) + Cytidine monophosphate
PG(18:3(6Z,9Z,12Z)/20:1(11Z)) + CDP-DG(20:1(11Z)/20:1(13Z)) => CL(18:3(6Z,9Z,12Z)/20:1(11Z)/20:1(11Z)/20:1(13Z)) + Cytidine monophosphate
PG(18:3(6Z,9Z,12Z)/20:1(11Z)) + CDP-DG(20:1(11Z)/22:0) => CL(18:3(6Z,9Z,12Z)/20:1(11Z)/20:1(11Z)/22:0) + Cytidine monophosphate
PG(18:3(6Z,9Z,12Z)/20:1(11Z)) + CDP-DG(20:1(11Z)/22:1(13Z)) => CL(18:3(6Z,9Z,12Z)/20:1(11Z)/20:1(11Z)/22:1(13Z)) + Cytidine monophosphate
PG(18:3(6Z,9Z,12Z)/20:1(11Z)) + CDP-DG(20:1(13Z)/20:1(13Z)) => CL(18:3(6Z,9Z,12Z)/20:1(11Z)/20:1(13Z)/20:1(13Z)) + Cytidine monophosphate
PG(18:3(6Z,9Z,12Z)/20:1(11Z)) + CDP-DG(20:1(13Z)/22:0) => CL(18:3(6Z,9Z,12Z)/20:1(11Z)/20:1(13Z)/22:0) + Cytidine monophosphate
PG(18:3(6Z,9Z,12Z)/20:1(11Z)) + CDP-DG(20:1(13Z)/22:1(13Z)) => CL(18:3(6Z,9Z,12Z)/20:1(11Z)/20:1(13Z)/22:1(13Z)) + Cytidine monophosphate
PG(18:3(6Z,9Z,12Z)/20:1(11Z)) + CDP-DG(22:0/22:0) => CL(18:3(6Z,9Z,12Z)/20:1(11Z)/22:0/22:0) + Cytidine monophosphate
PG(18:3(6Z,9Z,12Z)/20:1(11Z)) + CDP-DG(22:0/22:1(13Z)) => CL(18:3(6Z,9Z,12Z)/20:1(11Z)/22:0/22:1(13Z)) + Cytidine monophosphate
PG(18:3(6Z,9Z,12Z)/20:1(11Z)) + CDP-DG(22:1(13Z)/22:1(13Z)) => CL(18:3(6Z,9Z,12Z)/20:1(11Z)/22:1(13Z)/22:1(13Z)) + Cytidine monophosphate
PG(18:3(6Z,9Z,12Z)/20:1(13Z)) + CDP-DG(20:1(13Z)/20:1(13Z)) => CL(18:3(6Z,9Z,12Z)/20:1(13Z)/20:1(13Z)/20:1(13Z)) + Cytidine monophosphate
PG(18:3(6Z,9Z,12Z)/20:1(13Z)) + CDP-DG(20:1(13Z)/22:0) => CL(18:3(6Z,9Z,12Z)/20:1(13Z)/20:1(13Z)/22:0) + Cytidine monophosphate
PG(18:3(6Z,9Z,12Z)/20:1(13Z)) + CDP-DG(20:1(13Z)/22:1(13Z)) => CL(18:3(6Z,9Z,12Z)/20:1(13Z)/20:1(13Z)/22:1(13Z)) + Cytidine monophosphate
PG(18:3(6Z,9Z,12Z)/20:1(13Z)) + CDP-DG(22:0/22:0) => CL(18:3(6Z,9Z,12Z)/20:1(13Z)/22:0/22:0) + Cytidine monophosphate
PG(18:3(6Z,9Z,12Z)/20:1(13Z)) + CDP-DG(22:0/22:1(13Z)) => CL(18:3(6Z,9Z,12Z)/20:1(13Z)/22:0/22:1(13Z)) + Cytidine monophosphate
PG(18:3(6Z,9Z,12Z)/20:1(13Z)) + CDP-DG(22:1(13Z)/22:1(13Z)) => CL(18:3(6Z,9Z,12Z)/20:1(13Z)/22:1(13Z)/22:1(13Z)) + Cytidine monophosphate
PG(18:3(6Z,9Z,12Z)/22:0) + CDP-DG(22:0/22:0) => CL(18:3(6Z,9Z,12Z)/22:0/22:0/22:0) + Cytidine monophosphate
PG(18:3(6Z,9Z,12Z)/22:0) + CDP-DG(22:0/22:1(13Z)) => CL(18:3(6Z,9Z,12Z)/22:0/22:0/22:1(13Z)) + Cytidine monophosphate
PG(18:3(6Z,9Z,12Z)/22:0) + CDP-DG(22:1(13Z)/22:1(13Z)) => CL(18:3(6Z,9Z,12Z)/22:0/22:1(13Z)/22:1(13Z)) + Cytidine monophosphate
PG(18:3(6Z,9Z,12Z)/22:1(13Z)) + CDP-DG(22:1(13Z)/22:1(13Z)) => CL(18:3(6Z,9Z,12Z)/22:1(13Z)/22:1(13Z)/22:1(13Z)) + Cytidine monophosphate
PG(18:3(9Z,12Z,15Z)/18:3(9Z,12Z,15Z)) + CDP-DG(18:3(9Z,12Z,15Z)/18:3(9Z,12Z,15Z)) => CL(18:3(9Z,12Z,15Z)/18:3(9Z,12Z,15Z)/18:3(9Z,12Z,15Z)/18:3(9Z,12Z,15Z)) + Cytidine monophosphate
PG(18:3(9Z,12Z,15Z)/18:3(9Z,12Z,15Z)) + CDP-DG(18:3(9Z,12Z,15Z)/20:0) => CL(18:3(9Z,12Z,15Z)/18:3(9Z,12Z,15Z)/18:3(9Z,12Z,15Z)/20:0) + Cytidine monophosphate
PG(18:3(9Z,12Z,15Z)/18:3(9Z,12Z,15Z)) + CDP-DG(18:3(9Z,12Z,15Z)/20:1(11Z)) => CL(18:3(9Z,12Z,15Z)/18:3(9Z,12Z,15Z)/18:3(9Z,12Z,15Z)/20:1(11Z)) + Cytidine monophosphate
PG(18:3(9Z,12Z,15Z)/18:3(9Z,12Z,15Z)) + CDP-DG(18:3(9Z,12Z,15Z)/20:1(13Z)) => CL(18:3(9Z,12Z,15Z)/18:3(9Z,12Z,15Z)/18:3(9Z,12Z,15Z)/20:1(13Z)) + Cytidine monophosphate
PG(18:3(9Z,12Z,15Z)/18:3(9Z,12Z,15Z)) + CDP-DG(18:3(9Z,12Z,15Z)/22:0) => CL(18:3(9Z,12Z,15Z)/18:3(9Z,12Z,15Z)/18:3(9Z,12Z,15Z)/22:0) + Cytidine monophosphate
PG(18:3(9Z,12Z,15Z)/18:3(9Z,12Z,15Z)) + CDP-DG(18:3(9Z,12Z,15Z)/22:1(13Z)) => CL(18:3(9Z,12Z,15Z)/18:3(9Z,12Z,15Z)/18:3(9Z,12Z,15Z)/22:1(13Z)) + Cytidine monophosphate
PG(18:3(9Z,12Z,15Z)/18:3(9Z,12Z,15Z)) + CDP-DG(20:0/20:0) => CL(18:3(9Z,12Z,15Z)/18:3(9Z,12Z,15Z)/20:0/20:0) + Cytidine monophosphate
PG(18:3(9Z,12Z,15Z)/18:3(9Z,12Z,15Z)) + CDP-DG(20:0/20:1(11Z)) => CL(18:3(9Z,12Z,15Z)/18:3(9Z,12Z,15Z)/20:0/20:1(11Z)) + Cytidine monophosphate
PG(18:3(9Z,12Z,15Z)/18:3(9Z,12Z,15Z)) + CDP-DG(20:0/20:1(13Z)) => CL(18:3(9Z,12Z,15Z)/18:3(9Z,12Z,15Z)/20:0/20:1(13Z)) + Cytidine monophosphate
PG(18:3(9Z,12Z,15Z)/18:3(9Z,12Z,15Z)) + CDP-DG(20:0/22:0) => CL(18:3(9Z,12Z,15Z)/18:3(9Z,12Z,15Z)/20:0/22:0) + Cytidine monophosphate
PG(18:3(9Z,12Z,15Z)/18:3(9Z,12Z,15Z)) + CDP-DG(20:0/22:1(13Z)) => CL(18:3(9Z,12Z,15Z)/18:3(9Z,12Z,15Z)/20:0/22:1(13Z)) + Cytidine monophosphate
PG(18:3(9Z,12Z,15Z)/18:3(9Z,12Z,15Z)) + CDP-DG(20:1(11Z)/20:1(11Z)) => CL(18:3(9Z,12Z,15Z)/18:3(9Z,12Z,15Z)/20:1(11Z)/20:1(11Z)) + Cytidine monophosphate
PG(18:3(9Z,12Z,15Z)/18:3(9Z,12Z,15Z)) + CDP-DG(20:1(11Z)/20:1(13Z)) => CL(18:3(9Z,12Z,15Z)/18:3(9Z,12Z,15Z)/20:1(11Z)/20:1(13Z)) + Cytidine monophosphate
PG(18:3(9Z,12Z,15Z)/18:3(9Z,12Z,15Z)) + CDP-DG(20:1(11Z)/22:0) => CL(18:3(9Z,12Z,15Z)/18:3(9Z,12Z,15Z)/20:1(11Z)/22:0) + Cytidine monophosphate
PG(18:3(9Z,12Z,15Z)/18:3(9Z,12Z,15Z)) + CDP-DG(20:1(11Z)/22:1(13Z)) => CL(18:3(9Z,12Z,15Z)/18:3(9Z,12Z,15Z)/20:1(11Z)/22:1(13Z)) + Cytidine monophosphate
PG(18:3(9Z,12Z,15Z)/18:3(9Z,12Z,15Z)) + CDP-DG(20:1(13Z)/20:1(13Z)) => CL(18:3(9Z,12Z,15Z)/18:3(9Z,12Z,15Z)/20:1(13Z)/20:1(13Z)) + Cytidine monophosphate
PG(18:3(9Z,12Z,15Z)/18:3(9Z,12Z,15Z)) + CDP-DG(20:1(13Z)/22:0) => CL(18:3(9Z,12Z,15Z)/18:3(9Z,12Z,15Z)/20:1(13Z)/22:0) + Cytidine monophosphate
PG(18:3(9Z,12Z,15Z)/18:3(9Z,12Z,15Z)) + CDP-DG(20:1(13Z)/22:1(13Z)) => CL(18:3(9Z,12Z,15Z)/18:3(9Z,12Z,15Z)/20:1(13Z)/22:1(13Z)) + Cytidine monophosphate
PG(18:3(9Z,12Z,15Z)/18:3(9Z,12Z,15Z)) + CDP-DG(22:0/22:0) => CL(18:3(9Z,12Z,15Z)/18:3(9Z,12Z,15Z)/22:0/22:0) + Cytidine monophosphate
PG(18:3(9Z,12Z,15Z)/18:3(9Z,12Z,15Z)) + CDP-DG(22:0/22:1(13Z)) => CL(18:3(9Z,12Z,15Z)/18:3(9Z,12Z,15Z)/22:0/22:1(13Z)) + Cytidine monophosphate
PG(18:3(9Z,12Z,15Z)/18:3(9Z,12Z,15Z)) + CDP-DG(22:1(13Z)/22:1(13Z)) => CL(18:3(9Z,12Z,15Z)/18:3(9Z,12Z,15Z)/22:1(13Z)/22:1(13Z)) + Cytidine monophosphate
PG(18:3(9Z,12Z,15Z)/20:0) + CDP-DG(20:0/20:0) => CL(18:3(9Z,12Z,15Z)/20:0/20:0/20:0) + Cytidine monophosphate
PG(18:3(9Z,12Z,15Z)/20:0) + CDP-DG(20:0/20:1(11Z)) => CL(18:3(9Z,12Z,15Z)/20:0/20:0/20:1(11Z)) + Cytidine monophosphate
PG(18:3(9Z,12Z,15Z)/20:0) + CDP-DG(20:0/20:1(13Z)) => CL(18:3(9Z,12Z,15Z)/20:0/20:0/20:1(13Z)) + Cytidine monophosphate
PG(18:3(9Z,12Z,15Z)/20:0) + CDP-DG(20:0/22:0) => CL(18:3(9Z,12Z,15Z)/20:0/20:0/22:0) + Cytidine monophosphate
PG(18:3(9Z,12Z,15Z)/20:0) + CDP-DG(20:0/22:1(13Z)) => CL(18:3(9Z,12Z,15Z)/20:0/20:0/22:1(13Z)) + Cytidine monophosphate
PG(18:3(9Z,12Z,15Z)/20:0) + CDP-DG(20:1(11Z)/20:1(11Z)) => CL(18:3(9Z,12Z,15Z)/20:0/20:1(11Z)/20:1(11Z)) + Cytidine monophosphate
PG(18:3(9Z,12Z,15Z)/20:0) + CDP-DG(20:1(11Z)/20:1(13Z)) => CL(18:3(9Z,12Z,15Z)/20:0/20:1(11Z)/20:1(13Z)) + Cytidine monophosphate
PG(18:3(9Z,12Z,15Z)/20:0) + CDP-DG(20:1(11Z)/22:0) => CL(18:3(9Z,12Z,15Z)/20:0/20:1(11Z)/22:0) + Cytidine monophosphate
PG(18:3(9Z,12Z,15Z)/20:0) + CDP-DG(20:1(11Z)/22:1(13Z)) => CL(18:3(9Z,12Z,15Z)/20:0/20:1(11Z)/22:1(13Z)) + Cytidine monophosphate
PG(18:3(9Z,12Z,15Z)/20:0) + CDP-DG(20:1(13Z)/20:1(13Z)) => CL(18:3(9Z,12Z,15Z)/20:0/20:1(13Z)/20:1(13Z)) + Cytidine monophosphate
PG(18:3(9Z,12Z,15Z)/20:0) + CDP-DG(20:1(13Z)/22:0) => CL(18:3(9Z,12Z,15Z)/20:0/20:1(13Z)/22:0) + Cytidine monophosphate
PG(18:3(9Z,12Z,15Z)/20:0) + CDP-DG(20:1(13Z)/22:1(13Z)) => CL(18:3(9Z,12Z,15Z)/20:0/20:1(13Z)/22:1(13Z)) + Cytidine monophosphate
PG(18:3(9Z,12Z,15Z)/20:0) + CDP-DG(22:0/22:0) => CL(18:3(9Z,12Z,15Z)/20:0/22:0/22:0) + Cytidine monophosphate
PG(18:3(9Z,12Z,15Z)/20:0) + CDP-DG(22:0/22:1(13Z)) => CL(18:3(9Z,12Z,15Z)/20:0/22:0/22:1(13Z)) + Cytidine monophosphate
PG(18:3(9Z,12Z,15Z)/20:0) + CDP-DG(22:1(13Z)/22:1(13Z)) => CL(18:3(9Z,12Z,15Z)/20:0/22:1(13Z)/22:1(13Z)) + Cytidine monophosphate
PG(18:3(9Z,12Z,15Z)/20:1(11Z)) + CDP-DG(20:1(11Z)/20:1(11Z)) => CL(18:3(9Z,12Z,15Z)/20:1(11Z)/20:1(11Z)/20:1(11Z)) + Cytidine monophosphate
PG(18:3(9Z,12Z,15Z)/20:1(11Z)) + CDP-DG(20:1(11Z)/20:1(13Z)) => CL(18:3(9Z,12Z,15Z)/20:1(11Z)/20:1(11Z)/20:1(13Z)) + Cytidine monophosphate
PG(18:3(9Z,12Z,15Z)/20:1(11Z)) + CDP-DG(20:1(11Z)/22:0) => CL(18:3(9Z,12Z,15Z)/20:1(11Z)/20:1(11Z)/22:0) + Cytidine monophosphate
PG(18:3(9Z,12Z,15Z)/20:1(11Z)) + CDP-DG(20:1(11Z)/22:1(13Z)) => CL(18:3(9Z,12Z,15Z)/20:1(11Z)/20:1(11Z)/22:1(13Z)) + Cytidine monophosphate
PG(18:3(9Z,12Z,15Z)/20:1(11Z)) + CDP-DG(20:1(13Z)/20:1(13Z)) => CL(18:3(9Z,12Z,15Z)/20:1(11Z)/20:1(13Z)/20:1(13Z)) + Cytidine monophosphate
PG(18:3(9Z,12Z,15Z)/20:1(11Z)) + CDP-DG(20:1(13Z)/22:0) => CL(18:3(9Z,12Z,15Z)/20:1(11Z)/20:1(13Z)/22:0) + Cytidine monophosphate
PG(18:3(9Z,12Z,15Z)/20:1(11Z)) + CDP-DG(20:1(13Z)/22:1(13Z)) => CL(18:3(9Z,12Z,15Z)/20:1(11Z)/20:1(13Z)/22:1(13Z)) + Cytidine monophosphate
PG(18:3(9Z,12Z,15Z)/20:1(11Z)) + CDP-DG(22:0/22:0) => CL(18:3(9Z,12Z,15Z)/20:1(11Z)/22:0/22:0) + Cytidine monophosphate
PG(18:3(9Z,12Z,15Z)/20:1(11Z)) + CDP-DG(22:0/22:1(13Z)) => CL(18:3(9Z,12Z,15Z)/20:1(11Z)/22:0/22:1(13Z)) + Cytidine monophosphate
PG(18:3(9Z,12Z,15Z)/20:1(11Z)) + CDP-DG(22:1(13Z)/22:1(13Z)) => CL(18:3(9Z,12Z,15Z)/20:1(11Z)/22:1(13Z)/22:1(13Z)) + Cytidine monophosphate
PG(18:3(9Z,12Z,15Z)/20:1(13Z)) + CDP-DG(20:1(13Z)/20:1(13Z)) => CL(18:3(9Z,12Z,15Z)/20:1(13Z)/20:1(13Z)/20:1(13Z)) + Cytidine monophosphate
PG(18:3(9Z,12Z,15Z)/20:1(13Z)) + CDP-DG(20:1(13Z)/22:0) => CL(18:3(9Z,12Z,15Z)/20:1(13Z)/20:1(13Z)/22:0) + Cytidine monophosphate
PG(18:3(9Z,12Z,15Z)/20:1(13Z)) + CDP-DG(20:1(13Z)/22:1(13Z)) => CL(18:3(9Z,12Z,15Z)/20:1(13Z)/20:1(13Z)/22:1(13Z)) + Cytidine monophosphate
PG(18:3(9Z,12Z,15Z)/20:1(13Z)) + CDP-DG(22:0/22:0) => CL(18:3(9Z,12Z,15Z)/20:1(13Z)/22:0/22:0) + Cytidine monophosphate
PG(18:3(9Z,12Z,15Z)/20:1(13Z)) + CDP-DG(22:0/22:1(13Z)) => CL(18:3(9Z,12Z,15Z)/20:1(13Z)/22:0/22:1(13Z)) + Cytidine monophosphate
PG(18:3(9Z,12Z,15Z)/20:1(13Z)) + CDP-DG(22:1(13Z)/22:1(13Z)) => CL(18:3(9Z,12Z,15Z)/20:1(13Z)/22:1(13Z)/22:1(13Z)) + Cytidine monophosphate
PG(18:3(9Z,12Z,15Z)/22:0) + CDP-DG(22:0/22:0) => CL(18:3(9Z,12Z,15Z)/22:0/22:0/22:0) + Cytidine monophosphate
PG(18:3(9Z,12Z,15Z)/22:0) + CDP-DG(22:0/22:1(13Z)) => CL(18:3(9Z,12Z,15Z)/22:0/22:0/22:1(13Z)) + Cytidine monophosphate
PG(18:3(9Z,12Z,15Z)/22:0) + CDP-DG(22:1(13Z)/22:1(13Z)) => CL(18:3(9Z,12Z,15Z)/22:0/22:1(13Z)/22:1(13Z)) + Cytidine monophosphate
PG(18:3(9Z,12Z,15Z)/22:1(13Z)) + CDP-DG(22:1(13Z)/22:1(13Z)) => CL(18:3(9Z,12Z,15Z)/22:1(13Z)/22:1(13Z)/22:1(13Z)) + Cytidine monophosphate
PG(20:0/20:0) + CDP-DG(20:0/20:0) => CL(20:0/20:0/20:0/20:0) + Cytidine monophosphate
PG(20:0/20:0) + CDP-DG(20:0/20:1(11Z)) => CL(20:0/20:0/20:0/20:1(11Z)) + Cytidine monophosphate
PG(20:0/20:0) + CDP-DG(20:0/20:1(13Z)) => CL(20:0/20:0/20:0/20:1(13Z)) + Cytidine monophosphate
PG(20:0/20:0) + CDP-DG(20:0/22:0) => CL(20:0/20:0/20:0/22:0) + Cytidine monophosphate
PG(20:0/20:0) + CDP-DG(20:0/22:1(13Z)) => CL(20:0/20:0/20:0/22:1(13Z)) + Cytidine monophosphate
PG(20:0/20:0) + CDP-DG(20:1(11Z)/20:1(11Z)) => CL(20:0/20:0/20:1(11Z)/20:1(11Z)) + Cytidine monophosphate
PG(20:0/20:0) + CDP-DG(20:1(11Z)/20:1(13Z)) => CL(20:0/20:0/20:1(11Z)/20:1(13Z)) + Cytidine monophosphate
PG(20:0/20:0) + CDP-DG(20:1(11Z)/22:0) => CL(20:0/20:0/20:1(11Z)/22:0) + Cytidine monophosphate
PG(20:0/20:0) + CDP-DG(20:1(11Z)/22:1(13Z)) => CL(20:0/20:0/20:1(11Z)/22:1(13Z)) + Cytidine monophosphate
PG(20:0/20:0) + CDP-DG(20:1(13Z)/20:1(13Z)) => CL(20:0/20:0/20:1(13Z)/20:1(13Z)) + Cytidine monophosphate
PG(20:0/20:0) + CDP-DG(20:1(13Z)/22:0) => CL(20:0/20:0/20:1(13Z)/22:0) + Cytidine monophosphate
PG(20:0/20:0) + CDP-DG(20:1(13Z)/22:1(13Z)) => CL(20:0/20:0/20:1(13Z)/22:1(13Z)) + Cytidine monophosphate
PG(20:0/20:0) + CDP-DG(22:0/22:0) => CL(20:0/20:0/22:0/22:0) + Cytidine monophosphate
PG(20:0/20:0) + CDP-DG(22:0/22:1(13Z)) => CL(20:0/20:0/22:0/22:1(13Z)) + Cytidine monophosphate
PG(20:0/20:0) + CDP-DG(22:1(13Z)/22:1(13Z)) => CL(20:0/20:0/22:1(13Z)/22:1(13Z)) + Cytidine monophosphate
PG(20:0/20:1(11Z)) + CDP-DG(20:1(11Z)/20:1(11Z)) => CL(20:0/20:1(11Z)/20:1(11Z)/20:1(11Z)) + Cytidine monophosphate
PG(20:0/20:1(11Z)) + CDP-DG(20:1(11Z)/20:1(13Z)) => CL(20:0/20:1(11Z)/20:1(11Z)/20:1(13Z)) + Cytidine monophosphate
PG(20:0/20:1(11Z)) + CDP-DG(20:1(11Z)/22:0) => CL(20:0/20:1(11Z)/20:1(11Z)/22:0) + Cytidine monophosphate
PG(20:0/20:1(11Z)) + CDP-DG(20:1(11Z)/22:1(13Z)) => CL(20:0/20:1(11Z)/20:1(11Z)/22:1(13Z)) + Cytidine monophosphate
PG(20:0/20:1(11Z)) + CDP-DG(20:1(13Z)/20:1(13Z)) => CL(20:0/20:1(11Z)/20:1(13Z)/20:1(13Z)) + Cytidine monophosphate
PG(20:0/20:1(11Z)) + CDP-DG(20:1(13Z)/22:0) => CL(20:0/20:1(11Z)/20:1(13Z)/22:0) + Cytidine monophosphate
PG(20:0/20:1(11Z)) + CDP-DG(20:1(13Z)/22:1(13Z)) => CL(20:0/20:1(11Z)/20:1(13Z)/22:1(13Z)) + Cytidine monophosphate
PG(20:0/20:1(11Z)) + CDP-DG(22:0/22:0) => CL(20:0/20:1(11Z)/22:0/22:0) + Cytidine monophosphate
PG(20:0/20:1(11Z)) + CDP-DG(22:0/22:1(13Z)) => CL(20:0/20:1(11Z)/22:0/22:1(13Z)) + Cytidine monophosphate
PG(20:0/20:1(11Z)) + CDP-DG(22:1(13Z)/22:1(13Z)) => CL(20:0/20:1(11Z)/22:1(13Z)/22:1(13Z)) + Cytidine monophosphate
PG(20:0/20:1(13Z)) + CDP-DG(20:1(13Z)/20:1(13Z)) => CL(20:0/20:1(13Z)/20:1(13Z)/20:1(13Z)) + Cytidine monophosphate
PG(20:0/20:1(13Z)) + CDP-DG(20:1(13Z)/22:0) => CL(20:0/20:1(13Z)/20:1(13Z)/22:0) + Cytidine monophosphate
PG(20:0/20:1(13Z)) + CDP-DG(20:1(13Z)/22:1(13Z)) => CL(20:0/20:1(13Z)/20:1(13Z)/22:1(13Z)) + Cytidine monophosphate
PG(20:0/20:1(13Z)) + CDP-DG(22:0/22:0) => CL(20:0/20:1(13Z)/22:0/22:0) + Cytidine monophosphate
PG(20:0/20:1(13Z)) + CDP-DG(22:0/22:1(13Z)) => CL(20:0/20:1(13Z)/22:0/22:1(13Z)) + Cytidine monophosphate
PG(20:0/20:1(13Z)) + CDP-DG(22:1(13Z)/22:1(13Z)) => CL(20:0/20:1(13Z)/22:1(13Z)/22:1(13Z)) + Cytidine monophosphate
PG(20:0/22:0) + CDP-DG(22:0/22:0) => CL(20:0/22:0/22:0/22:0) + Cytidine monophosphate
PG(20:0/22:0) + CDP-DG(22:0/22:1(13Z)) => CL(20:0/22:0/22:0/22:1(13Z)) + Cytidine monophosphate
PG(20:0/22:0) + CDP-DG(22:1(13Z)/22:1(13Z)) => CL(20:0/22:0/22:1(13Z)/22:1(13Z)) + Cytidine monophosphate
PG(20:0/22:1(13Z)) + CDP-DG(22:1(13Z)/22:1(13Z)) => CL(20:0/22:1(13Z)/22:1(13Z)/22:1(13Z)) + Cytidine monophosphate
PG(20:1(11Z)/20:1(11Z)) + CDP-DG(20:1(11Z)/20:1(11Z)) => CL(20:1(11Z)/20:1(11Z)/20:1(11Z)/20:1(11Z)) + Cytidine monophosphate
PG(20:1(11Z)/20:1(11Z)) + CDP-DG(20:1(11Z)/20:1(13Z)) => CL(20:1(11Z)/20:1(11Z)/20:1(11Z)/20:1(13Z)) + Cytidine monophosphate
PG(20:1(11Z)/20:1(11Z)) + CDP-DG(20:1(11Z)/22:0) => CL(20:1(11Z)/20:1(11Z)/20:1(11Z)/22:0) + Cytidine monophosphate
PG(20:1(11Z)/20:1(11Z)) + CDP-DG(20:1(11Z)/22:1(13Z)) => CL(20:1(11Z)/20:1(11Z)/20:1(11Z)/22:1(13Z)) + Cytidine monophosphate
PG(20:1(11Z)/20:1(11Z)) + CDP-DG(20:1(13Z)/20:1(13Z)) => CL(20:1(11Z)/20:1(11Z)/20:1(13Z)/20:1(13Z)) + Cytidine monophosphate
PG(20:1(11Z)/20:1(11Z)) + CDP-DG(20:1(13Z)/22:0) => CL(20:1(11Z)/20:1(11Z)/20:1(13Z)/22:0) + Cytidine monophosphate
PG(20:1(11Z)/20:1(11Z)) + CDP-DG(20:1(13Z)/22:1(13Z)) => CL(20:1(11Z)/20:1(11Z)/20:1(13Z)/22:1(13Z)) + Cytidine monophosphate
PG(20:1(11Z)/20:1(11Z)) + CDP-DG(22:0/22:0) => CL(20:1(11Z)/20:1(11Z)/22:0/22:0) + Cytidine monophosphate
PG(20:1(11Z)/20:1(11Z)) + CDP-DG(22:0/22:1(13Z)) => CL(20:1(11Z)/20:1(11Z)/22:0/22:1(13Z)) + Cytidine monophosphate
PG(20:1(11Z)/20:1(11Z)) + CDP-DG(22:1(13Z)/22:1(13Z)) => CL(20:1(11Z)/20:1(11Z)/22:1(13Z)/22:1(13Z)) + Cytidine monophosphate
PG(20:1(11Z)/20:1(13Z)) + CDP-DG(20:1(13Z)/20:1(13Z)) => CL(20:1(11Z)/20:1(13Z)/20:1(13Z)/20:1(13Z)) + Cytidine monophosphate
PG(20:1(11Z)/20:1(13Z)) + CDP-DG(20:1(13Z)/22:0) => CL(20:1(11Z)/20:1(13Z)/20:1(13Z)/22:0) + Cytidine monophosphate
PG(20:1(11Z)/20:1(13Z)) + CDP-DG(20:1(13Z)/22:1(13Z)) => CL(20:1(11Z)/20:1(13Z)/20:1(13Z)/22:1(13Z)) + Cytidine monophosphate
PG(20:1(11Z)/20:1(13Z)) + CDP-DG(22:0/22:0) => CL(20:1(11Z)/20:1(13Z)/22:0/22:0) + Cytidine monophosphate
PG(20:1(11Z)/20:1(13Z)) + CDP-DG(22:0/22:1(13Z)) => CL(20:1(11Z)/20:1(13Z)/22:0/22:1(13Z)) + Cytidine monophosphate
PG(20:1(11Z)/20:1(13Z)) + CDP-DG(22:1(13Z)/22:1(13Z)) => CL(20:1(11Z)/20:1(13Z)/22:1(13Z)/22:1(13Z)) + Cytidine monophosphate
PG(20:1(11Z)/22:0) + CDP-DG(22:0/22:0) => CL(20:1(11Z)/22:0/22:0/22:0) + Cytidine monophosphate
PG(20:1(11Z)/22:0) + CDP-DG(22:0/22:1(13Z)) => CL(20:1(11Z)/22:0/22:0/22:1(13Z)) + Cytidine monophosphate
PG(20:1(11Z)/22:0) + CDP-DG(22:1(13Z)/22:1(13Z)) => CL(20:1(11Z)/22:0/22:1(13Z)/22:1(13Z)) + Cytidine monophosphate
PG(20:1(11Z)/22:1(13Z)) + CDP-DG(22:1(13Z)/22:1(13Z)) => CL(20:1(11Z)/22:1(13Z)/22:1(13Z)/22:1(13Z)) + Cytidine monophosphate
PG(20:1(13Z)/20:1(13Z)) + CDP-DG(20:1(13Z)/20:1(13Z)) => CL(20:1(13Z)/20:1(13Z)/20:1(13Z)/20:1(13Z)) + Cytidine monophosphate
PG(20:1(13Z)/20:1(13Z)) + CDP-DG(20:1(13Z)/22:0) => CL(20:1(13Z)/20:1(13Z)/20:1(13Z)/22:0) + Cytidine monophosphate
PG(20:1(13Z)/20:1(13Z)) + CDP-DG(20:1(13Z)/22:1(13Z)) => CL(20:1(13Z)/20:1(13Z)/20:1(13Z)/22:1(13Z)) + Cytidine monophosphate
PG(20:1(13Z)/20:1(13Z)) + CDP-DG(22:0/22:0) => CL(20:1(13Z)/20:1(13Z)/22:0/22:0) + Cytidine monophosphate
PG(20:1(13Z)/20:1(13Z)) + CDP-DG(22:0/22:1(13Z)) => CL(20:1(13Z)/20:1(13Z)/22:0/22:1(13Z)) + Cytidine monophosphate
PG(20:1(13Z)/20:1(13Z)) + CDP-DG(22:1(13Z)/22:1(13Z)) => CL(20:1(13Z)/20:1(13Z)/22:1(13Z)/22:1(13Z)) + Cytidine monophosphate
PG(20:1(13Z)/22:0) + CDP-DG(22:0/22:0) => CL(20:1(13Z)/22:0/22:0/22:0) + Cytidine monophosphate
PG(20:1(13Z)/22:0) + CDP-DG(22:0/22:1(13Z)) => CL(20:1(13Z)/22:0/22:0/22:1(13Z)) + Cytidine monophosphate
PG(20:1(13Z)/22:0) + CDP-DG(22:1(13Z)/22:1(13Z)) => CL(20:1(13Z)/22:0/22:1(13Z)/22:1(13Z)) + Cytidine monophosphate
PG(20:1(13Z)/22:1(13Z)) + CDP-DG(22:1(13Z)/22:1(13Z)) => CL(20:1(13Z)/22:1(13Z)/22:1(13Z)/22:1(13Z)) + Cytidine monophosphate
PG(22:0/22:0) + CDP-DG(22:0/22:0) => CL(22:0/22:0/22:0/22:0) + Cytidine monophosphate
PG(22:0/22:0) + CDP-DG(22:0/22:1(13Z)) => CL(22:0/22:0/22:0/22:1(13Z)) + Cytidine monophosphate
PG(22:0/22:0) + CDP-DG(22:1(13Z)/22:1(13Z)) => CL(22:0/22:0/22:1(13Z)/22:1(13Z)) + Cytidine monophosphate
PG(22:0/22:1(13Z)) + CDP-DG(22:1(13Z)/22:1(13Z)) => CL(22:0/22:1(13Z)/22:1(13Z)/22:1(13Z)) + Cytidine monophosphate
PG(22:1(13Z)/22:1(13Z)) + CDP-DG(22:1(13Z)/22:1(13Z)) => CL(22:1(13Z)/22:1(13Z)/22:1(13Z)/22:1(13Z)) + Cytidine monophosphate